One subsystem of GCA_000156175.1 (dienerlab/2026_strain_course), a genome-scale metabolic model of an organism or community that the file does not name: 41 reactions and 4 genes.

1. L-Leucine:2-oxoglutarate aminotransferase, EC 2.6.1.42
   2-Oxoglutarate + L-Leucine <=> L-Glutamate + 4MOP  (cytosol)
   Genes: GG692711_1_118

2. L-Valine:2-oxoglutarate aminotransferase, EC 2.6.1.42
   2-Oxoglutarate + L-Valine <=> L-Glutamate + 3-Methyl-2-oxobutanoate  (cytosol)
   Genes: GG692711_1_118

3. L-Isoleucine:2-oxoglutarate aminotransferase, EC 2.6.1.42
   2-Oxoglutarate + L-Isoleucine <=> L-Glutamate + 3MOP  (cytosol)
   Genes: GG692711_1_118

4. Butyryl-[acyl-carrier protein]:malonyl-CoA C-acyltransferase(decarboxylating, oxoacyl- and enoyl-reducing), EC 2.3.1.85, 2.3.1.86
   H+ + NADH + But-2-enoyl-[acyl-carrier protein] => NAD + Butyryl-ACP  (cytosol)
   Genes: GG692710_1_760

5. butyryl-[acyl-carrier protein]:malonyl-[acyl-carrier-protein] C-acyltransferase (decarboxylating), EC 2.3.1.85, 2.3.1.86
   H+ + Butyryl-ACP + Malonyl-acyl-carrierprotein- => CO2 + 3-Oxohexanoyl-[acp] + ACP  (cytosol)
   Genes: GG692710_1_760

6. (3R)-3-Hydroxyhexanoyl-[acyl-carrier-protein]:NADP+ oxidoreductase, EC 2.3.1.85, 2.3.1.86
   NADP + D-3-Hydroxyhexanoyl-[acp] <=> H+ + NADPH + 3-Oxohexanoyl-[acp]  (cytosol)
   Genes: GG692710_1_760

7. Dodecanoyl-[acyl-carrier protein]:malonyl-CoA C-acyltransferase(decarboxylating, oxoacyl- and enoyl-reducing), EC 2.3.1.85, 2.3.1.86
   H+ + NADH + (2E)-Dodecenoyl-[acp] => NAD + Dodecanoyl-ACP  (cytosol)
   Genes: GG692710_1_760

8. dodecanoyl-[acyl-carrier-protein]:malonyl-[acyl-carrier-protein] C-acyltransferase (decarboxylating), EC 2.3.1.85, 2.3.1.86
   H+ + Dodecanoyl-ACP + Malonyl-acyl-carrierprotein- => CO2 + 3-oxotetradecanoyl-acp + ACP  (cytosol)
   Genes: GG692710_1_760

9. (3R)-3-Hydroxytetradecanoyl-[acyl-carrier-protein]:NADP+ oxidoreductase, EC 2.3.1.85, 2.3.1.86
   NADP + HMA <=> H+ + NADPH + 3-oxotetradecanoyl-acp  (cytosol)
   Genes: GG692710_1_760

10. Dodecanoyl-[acyl-carrier-protein] hydrolase, EC 3.1.2.21
   H2O + Dodecanoyl-ACP => H+ + ACP + ddca  (cytosol)
   Genes: GG692710_1_660 or GG692710_1_693

11. (3R)-3-Hydroxybutanoyl-[acyl-carrier-protein] hydro-lyase, EC 2.3.1.85, 2.3.1.86
   D-3-Hydroxyhexanoyl-[acp] <=> H2O + (2E)-Hexenoyl-[acp]  (cytosol)
   Genes: GG692710_1_760

12. Hexanoyl-[acyl-carrier protein]:malonyl-CoA C-acyltransferase(decarboxylating, oxoacyl- and enoyl-reducing), EC 2.3.1.85, 2.3.1.86
   H+ + NADH + (2E)-Hexenoyl-[acp] => NAD + Hexanoyl-ACP  (cytosol)
   Genes: GG692710_1_760

13. hexanoyl-[acyl-carrier protein]:malonyl-[acyl-carrier-protein] C-acyltransferase (decarboxylating), EC 2.3.1.85, 2.3.1.86
   H+ + Hexanoyl-ACP + Malonyl-acyl-carrierprotein- => CO2 + 3-oxooctanoyl-acp + ACP  (cytosol)
   Genes: GG692710_1_760

14. (3R)-3-Hydroxyoctanoyl-[acyl-carrier-protein]:NADP+ oxidoreductase, EC 2.3.1.85, 2.3.1.86
   NADP + (R)-3-Hydroxyoctanoyl-[acyl-carrier protein] <=> H+ + NADPH + 3-oxooctanoyl-acp  (cytosol)
   Genes: GG692710_1_760

15. Hexanoyl-[acyl-carrier protein]:oxoacyl- and enoyl-reducing and thioester-hydrolysing), EC 2.3.1.85, 2.3.1.86
   H+ + NADPH + (2E)-Hexenoyl-[acp] => NADP + Hexanoyl-ACP  (cytosol)
   Genes: GG692710_1_760

16. (3R)-3-Hydroxypalmitoyl-[acyl-carrier-protein] hydro-lyase, EC 2.3.1.85, 2.3.1.86
   R-3-hydroxypalmitoyl-acyl-carrierprotein- <=> H2O + (2E)-Hexadecenoyl-[acp]  (cytosol)
   Genes: GG692710_1_760

17. Hexadecanoyl-[acyl-carrier protein]:malonyl-CoA C-acyltransferase(decarboxylating, oxoacyl- and enoyl-reducing), EC 2.3.1.85, 2.3.1.86
   H+ + NADH + (2E)-Hexadecenoyl-[acp] => NAD + hexadecanoyl-acp  (cytosol)
   Genes: GG692710_1_760

18. Hexadecanoyl-[acyl-carrier protein:malonyl-CoA C-acyltransferase(decarboxylating, oxoacyl- and enoyl-reducing and thioester-hydrolysing), EC 2.3.1.85, 2.3.1.86
   H+ + NADPH + (2E)-Hexadecenoyl-[acp] => NADP + hexadecanoyl-acp  (cytosol)
   Genes: GG692710_1_760

19. (3R)-3-Hydroxybutanoyl-[acyl-carrier-protein] hydro-lyase, EC 2.3.1.85, 2.3.1.86
   (R)-3-Hydroxyoctanoyl-[acyl-carrier protein] => H2O + (2E)-Octenoyl-[acp]  (cytosol)
   Genes: GG692710_1_760

20. Octanoyl-[acyl-carrier protein]:malonyl-CoA C-acyltransferase(decarboxylating, oxoacyl- and enoyl-reducing), EC 2.3.1.85, 2.3.1.86
   H+ + NADH + (2E)-Octenoyl-[acp] => NAD + Octanoyl-ACP  (cytosol)
   Genes: GG692710_1_760

21. Octanoyl-[acyl-carrier protein]:malonyl-[acyl-carrier-protein] C-acyltransferase (decarboxylating), EC 2.3.1.85, 2.3.1.86
   H+ + Octanoyl-ACP + Malonyl-acyl-carrierprotein- => CO2 + 3-oxodecanoyl-acp + ACP  (cytosol)
   Genes: GG692710_1_760

22. (3R)-3-Hydroxydecanoyl-[acyl-carrier-protein]:NADP+ oxidoreductase, EC 2.3.1.85, 2.3.1.86
   H+ + NADPH + 3-oxodecanoyl-acp => NADP + (R)-3-Hydroxydecanoyl-[acyl-carrier protein]  (cytosol)
   Genes: GG692710_1_760

23. (3R)-3-Hydroxybutanoyl-[acyl-carrier-protein] hydro-lyase, EC 2.3.1.85, 2.3.1.86
   (R)-3-Hydroxydecanoyl-[acyl-carrier protein] <=> H2O + (2E)-Decenoyl-[acp]  (cytosol)
   Genes: GG692710_1_760

24. Decanoyl-[acyl-carrier protein]:malonyl-CoA C-acyltransferase(decarboxylating, oxoacyl- and enoyl-reducing), EC 2.3.1.85, 2.3.1.86
   H+ + NADH + (2E)-Decenoyl-[acp] => NAD + Decanoyl-ACP  (cytosol)
   Genes: GG692710_1_760

25. Decanoyl-[acyl-carrier protein]:malonyl-[acyl-carrier-protein] C-acyltransferase (decarboxylating), EC 2.3.1.85, 2.3.1.86
   H+ + Decanoyl-ACP + Malonyl-acyl-carrierprotein- => CO2 + 3-oxododecanoyl-acp + ACP  (cytosol)
   Genes: GG692710_1_760

26. (3R)-3-Hydroxydodecanoyl-[acyl-carrier-protein]:NADP+ oxidoreductase, EC 2.3.1.85, 2.3.1.86
   NADP + D-3-Hydroxydodecanoyl-[acp] <=> H+ + NADPH + 3-oxododecanoyl-acp  (cytosol)
   Genes: GG692710_1_760

27. fatty-acyl-ACP hydrolase, EC 3.1.2.14
   H2O + Decanoyl-ACP => H+ + ACP + Decanoate  (cytosol)

28. Decanoyl-[acyl-carrier protein]:malonyl-CoA C-acyltransferase(decarboxylating, oxoacyl- and enoyl-reducing and thioester-hydrolysing), EC 2.3.1.85, 2.3.1.86
   H+ + NADPH + (2E)-Decenoyl-[acp] => NADP + Decanoyl-ACP  (cytosol)
   Genes: GG692710_1_760

29. fatty-acyl-ACP hydrolase, EC 3.1.2.14
   H2O + Octanoyl-ACP => H+ + ACP + octanoate  (cytosol)

30. Octanoyl-[acyl-carrier protein]:malonyl-CoA C-acyltransferase(decarboxylating, oxoacyl- and enoyl-reducing and thioester-hydrolysing), EC 2.3.1.85, 2.3.1.86
   H+ + NADPH + (2E)-Octenoyl-[acp] => NADP + Octanoyl-ACP  (cytosol)
   Genes: GG692710_1_760

31. (3R)-3-Hydroxypalmitoyl-[acyl-carrier-protein] hydro-lyase, EC 2.3.1.85, 2.3.1.86
   HMA <=> H2O + (2E)-Tetradecenoyl-[acp]  (cytosol)
   Genes: GG692710_1_760

32. Tetradecanoyl-[acyl-carrier protein]:malonyl-CoA C-acyltransferase(decarboxylating, oxoacyl- and enoyl-reducing), EC 2.3.1.85, 2.3.1.86
   H+ + NADH + (2E)-Tetradecenoyl-[acp] => NAD + Myristoyl-ACP  (cytosol)
   Genes: GG692710_1_760

33. Tetradecanoyl-[acyl-carrier protein]:malonyl-[acyl-carrier-protein] C-acyltransferase (decarboxylating), EC 2.3.1.85, 2.3.1.86
   H+ + Myristoyl-ACP + Malonyl-acyl-carrierprotein- => CO2 + 3-oxohexadecanoyl-acp + ACP  (cytosol)
   Genes: GG692710_1_760

34. (3R)-3-Hydroxypalmitoyl-[acyl-carrier-protein]:NADP+ oxidoreductase, EC 2.3.1.85, 2.3.1.86
   NADP + R-3-hydroxypalmitoyl-acyl-carrierprotein- <=> H+ + NADPH + 3-oxohexadecanoyl-acp  (cytosol)
   Genes: GG692710_1_760

35. fatty-acyl-ACP hydrolase, EC 3.1.2.14
   H2O + Myristoyl-ACP => H+ + ACP + Myristic acid  (cytosol)

36. Tetradecanoyl-[acyl-carrier protein]:malonyl-CoA C-acyltransferase(decarboxylating, oxoacyl- and enoyl-reducing and thioester-hydrolysing), EC 2.3.1.85, 2.3.1.86
   H+ + NADPH + (2E)-Tetradecenoyl-[acp] => NADP + Myristoyl-ACP  (cytosol)
   Genes: GG692710_1_760

37. (3R)-3-Hydroxybutanoyl-[acyl-carrier protein]:NADP+ oxidoreductase, EC 2.3.1.85, 2.3.1.86
   NADP + (R)-3-Hydroxybutanoyl-[acyl-carrier protein] <=> H+ + NADPH + Acetoacetyl-ACP  (cytosol)
   Genes: GG692710_1_760

38. Acyl-[acyl-carrier-protein]:malonyl-[acyl-carrier-protein] C-acyltransferase (decarboxylating), EC 2.3.1.85, 2.3.1.86
   H+ + Malonyl-acyl-carrierprotein- + Acetyl-ACP => CO2 + Acetoacetyl-ACP + ACP  (cytosol)
   Genes: GG692710_1_760

39. Dodecanoyl-[acyl-carrier protein]: malonyl-CoA C-acyltransferase(decarboxylating, oxoacyl- and enoyl-reducing and thioester-hydrolysing), EC 2.3.1.85, 2.3.1.86
   H+ + NADPH + (2E)-Dodecenoyl-[acp] => NADP + Dodecanoyl-ACP  (cytosol)
   Genes: GG692710_1_760

40. fatty-acyl-ACP hydrolase, EC 3.1.2.14
   H2O + Octadecanoyl-ACP => H+ + ACP + ocdca  (cytosol)

41. RXN-9548, EC 3.1.2.14
   H2O + Stearoyl-[acyl-carrier protein] => H+ + ACP + ocdca  (cytosol)

Genes: GG692711_1_118, GG692710_1_760, GG692710_1_660, GG692710_1_693

Subsystem: even iso-branched-chain fatty acid biosynthesis